AGORA2 Escherichia coli MP021566 1: Thiamine metabolism
Organism: Escherichia coli MP021566 1
15 reactions and 23 genes.

1. 4-amino-5-hydroxymethyl-2-methylpyrimidine synthetase
   5-amino-1-(5-phospho-D-ribosyl)imidazole + H2O -> 4-Amino-5-hydroxymethyl-2-methylpyrimidine + glycolaldehyde + 0.5 O2 + phosphate  (cytosol)
   Genes: ECMP0215661_RS00405

2. hydroxymethylpyrimidine kinase (ATP), EC 2.7.1.49
   4-Amino-5-hydroxymethyl-2-methylpyrimidine + ATP -> 4-Amino-2-methyl-5-phosphomethylpyrimidine + ADP + H+  (cytosol)
   Genes: ECMP0215661_RS09860

3. phosphomethylpyrimidine kinase, EC 2.7.4.7
   4-Amino-2-methyl-5-phosphomethylpyrimidine + ATP -> 2-Methyl-4-amino-5-hydroxymethylpyrimidine diphosphate + ADP  (cytosol)
   Genes: 1116138.3.2905_18.peg

4. thiamine-phosphate diphosphorylase, EC 2.5.1.3
   2-Methyl-4-amino-5-hydroxymethylpyrimidine diphosphate + 4-Methyl-5-(2-phosphoethyl)-thiazole + H+ -> Diphosphate + Thiamin monophosphate  (cytosol)
   Genes: ECMP0215661_RS00410

5. Thiamin Phosphatase, EC 3.1.3.1, 3.1.3.100, 3.1.3.2
   H2O + Thiamin monophosphate -> phosphate + Thiamin  (cytosol)
   Genes: WP_001299673.1

6. thiamine kinase, EC 2.7.1.89
   ATP + Thiamin -> ADP + H+ + Thiamin monophosphate  (cytosol)
   Genes: ECMP0215661_RS15215 or WP_001116592.1

7. thiamine-phosphate kinase, EC 2.7.4.16
   ATP + Thiamin monophosphate -> ADP + Thiamine diphosphate  (cytosol)
   Genes: ECMP0215661_RS18705 or WP_000742107.1

8. Thiamine-phosphate diphosphorylase
   2-Methyl-4-amino-5-hydroxymethylpyrimidine diphosphate + 4-Methyl-5-[2-(phosphonooxy)ethyl]-1,3-thiazole-2-carboxylate + 2 H+ <-> CO2 + Diphosphate + Thiamin monophosphate  (cytosol)
   Genes: 1116138.3.4987_5.peg

9. thiaminase, EC 3.5.99.2
   H2O + Thiamin -> 4-Amino-5-hydroxymethyl-2-methylpyrimidine + 4-Methyl-5-(2-hydroxyethyl)-thiazole + H+  (cytosol)
   Genes: ECMP0215661_RS17500 or WP_001237072.1 or WP_000766900.1

10. hydroxyethylthiazole kinase, EC 2.7.1.50
   4-Methyl-5-(2-hydroxyethyl)-thiazole + ATP -> 4-Methyl-5-(2-phosphoethyl)-thiazole + ADP + H+  (cytosol)
   Genes: WP_001195568.1 or ECMP0215661_RS09855

11. 4-amino-2-methyl-5-phosphomethylpyrimidine synthetase
   5-amino-1-(5-phospho-D-ribosyl)imidazole + H2O + NAD+ -> 4-Amino-2-methyl-5-phosphomethylpyrimidine + 2 Formate + 3 H+ + NADH  (cytosol)

12. 4-amino-2-methyl-5-phosphomethylpyrimidine synthetase
   5-amino-1-(5-phospho-D-ribosyl)imidazole + S-Adenosyl-L-methionine -> 4-Amino-2-methyl-5-phosphomethylpyrimidine + carbon monoxide + 5-Deoxyadenosine + Formate + 2 H+ + L-methionine  (cytosol)
   Genes: 1116138.3.4988_16.peg

13. tRNA uracil 4-sulfurtransferase
   Adenylyl-[ThiS protein] + S-sulfanylcysteine-[IscS protein] + NADPH <-> AMP + HS-[IscS protein] + NADP+ + Thiocarboxy-[ThiS protein]  (cytosol)
   Genes: 1116138.3.880_15.peg

14. Thiazole synthase
   1-deoxy-D-xylulose 5-phosphate + Iminoglycine + Thiocarboxy-[ThiS protein] <-> 2-[(2R,5Z)-2-Carboxy-4-methylthiazol-5(2H)-ylidene]ethyl phosphate + 2 H2O + H+ + [ThiS protein]  (cytosol)
   Genes: 1116138.3.4984.peg

15. thiazole phosphate synthesis
   ATP + L-cysteine + 1-deoxy-D-xylulose 5-phosphate + L-tyrosine -> 4-Hydroxy-benzyl alcohol + 4-Methyl-5-(2-phosphoethyl)-thiazole + L-alanine + AMP + CO2 + H2O + H+ + Diphosphate  (cytosol)
   Genes: ECMP0215661_RS00415 and unknown gene and WP_000577988.1 and (WP_001166232.1 or ECMP0215661_RS00420) and unknown gene and ECMP0215661_RS00425